2-Oxocarboxylic acid metabolism - Coprococcus eutactus
KEGG pathway cev01210
Organism: Coprococcus eutactus (Prokaryotes > Bacteria > Clostridia > Coprococcus)
Derived from the reference map by orthology, which does not show that the pathway is active here.
Class: Pathway map

## Valine/isoleucine biosynthesis, pyruvate => valine / 2-oxobutanoate => isoleucine (module M00019, complete in this genome)
1. Pyruvate => (S)-2-Acetolactate. (S)-2-Acetolactate + CO2 <=> 2 Pyruvate (R00226, EC 2.2.1.6). Catalysed by acetolactate synthase I/II/III large subunit: ilvB (LK421_00080), ilvB (LK421_01740); acetolactate synthase I/III small subunit: ilvN (LK421_00085), ilvN (LK421_00150).
2. (S)-2-Acetolactate <=> 3-Hydroxy-3-methyl-2-oxobutanoic acid (R05071, EC 1.1.1.86). Catalysed by ketol-acid reductoisomerase: ilvC (LK421_00155).
3. 3-Hydroxy-3-methyl-2-oxobutanoic acid => (R)-2,3-Dihydroxy-3-methylbutanoate. (R)-2,3-Dihydroxy-3-methylbutanoate + NADP+ <=> 3-Hydroxy-3-methyl-2-oxobutanoic acid + NADPH + H+ (R04440, EC 1.1.1.86). Catalysed by ketol-acid reductoisomerase: ilvC.
Alternative to steps 2-3: (S)-2-Acetolactate => (R)-2,3-Dihydroxy-3-methylbutanoate. (R)-2,3-Dihydroxy-3-methylbutanoate + NADP+ <=> (S)-2-Acetolactate + NADPH + H+ (R04439, EC 1.1.1.86). Catalysed by ketol-acid reductoisomerase: ilvC.
4. (R)-2,3-Dihydroxy-3-methylbutanoate => 3-Methyl-2-oxobutanoic acid. (R)-2,3-Dihydroxy-3-methylbutanoate <=> 3-Methyl-2-oxobutanoic acid + H2O (R04441, EC 4.2.1.9). Catalysed by dihydroxy-acid dehydratase: ilvD (LK421_01745).
5. 3-Methyl-2-oxobutanoic acid <=> L-Valine. L-Valine + 2-Oxoglutarate <=> 3-Methyl-2-oxobutanoic acid + L-Glutamate (R01214, EC 2.6.1.42). Catalysed by branched-chain amino acid aminotransferase: LK421_03680.
6. New starting compound: 2-Oxobutanoate => (S)-2-Aceto-2-hydroxybutanoate. Pyruvate + 2-Oxobutanoate <=> (S)-2-Aceto-2-hydroxybutanoate + CO2 (R08648, EC 2.2.1.6). Catalysed by acetolactate synthase I/II/III large subunit: ilvB; acetolactate synthase I/III small subunit: ilvN.
7. (S)-2-Aceto-2-hydroxybutanoate <=> (R)-3-Hydroxy-3-methyl-2-oxopentanoate (R05069, EC 1.1.1.86). Catalysed by ketol-acid reductoisomerase: ilvC.
8. (R)-3-Hydroxy-3-methyl-2-oxopentanoate => (R)-2,3-Dihydroxy-3-methylpentanoate. (R)-2,3-Dihydroxy-3-methylpentanoate + NADP+ <=> (R)-3-Hydroxy-3-methyl-2-oxopentanoate + NADPH + H+ (R05068, EC 1.1.1.86). Catalysed by ketol-acid reductoisomerase: ilvC.
9. (R)-2,3-Dihydroxy-3-methylpentanoate => (S)-3-Methyl-2-oxopentanoic acid. (R)-2,3-Dihydroxy-3-methylpentanoate <=> (S)-3-Methyl-2-oxopentanoic acid + H2O (R05070, EC 4.2.1.9). Catalysed by dihydroxy-acid dehydratase: ilvD.
10. (S)-3-Methyl-2-oxopentanoic acid <=> L-Isoleucine. L-Isoleucine + 2-Oxoglutarate <=> (S)-3-Methyl-2-oxopentanoic acid + L-Glutamate (R02199, EC 2.6.1.42). Catalysed by branched-chain amino acid aminotransferase: LK421_03680.

## Ornithine biosynthesis, glutamate => ornithine (module M00028, complete in this genome)
1. L-Glutamate => N-Acetyl-L-glutamate. Acetyl-CoA + L-Glutamate <=> CoA + N-Acetyl-L-glutamate (R00259, EC 2.3.1.1). Catalysed by glutamate N-acetyltransferase / amino-acid N-acetyltransferase: argJ (LK421_02575), argJ (LK421_04015).
2. N-Acetyl-L-glutamate => N-Acetyl-L-glutamate 5-phosphate. ATP + N-Acetyl-L-glutamate <=> ADP + N-Acetyl-L-glutamate 5-phosphate (R02649, EC 2.7.2.8). Catalysed by acetylglutamate kinase: argB (LK421_02570).
3. N-Acetyl-L-glutamate 5-phosphate => N-Acetyl-L-glutamate 5-semialdehyde. N-Acetyl-L-glutamate 5-semialdehyde + Orthophosphate + NADP+ <=> N-Acetyl-L-glutamate 5-phosphate + NADPH + H+ (R03443, EC 1.2.1.38). Catalysed by N-acetyl-gamma-glutamyl-phosphate reductase: argC (LK421_02580).
4. N-Acetyl-L-glutamate 5-semialdehyde => N-Acetylornithine. N-Acetylornithine + 2-Oxoglutarate <=> N-Acetyl-L-glutamate 5-semialdehyde + L-Glutamate (R02283, EC 2.6.1.11). Catalysed by acetylornithine/N-succinyldiaminopimelate aminotransferase: LK421_02240.
5. N-Acetylornithine => L-Ornithine. N-Acetylornithine + L-Glutamate <=> L-Ornithine + N-Acetyl-L-glutamate (R02282, EC 2.3.1.35). Catalysed by glutamate N-acetyltransferase / amino-acid N-acetyltransferase: argJ.

## Leucine biosynthesis, 2-oxoisovalerate => 2-oxoisocaproate (module M00432, complete in this genome)
1. 3-Methyl-2-oxobutanoic acid + Acetyl-CoA => alpha-Isopropylmalate. alpha-Isopropylmalate + CoA <=> Acetyl-CoA + 3-Methyl-2-oxobutanoic acid + H2O (R01213, EC 2.3.3.13). Catalysed by 2-isopropylmalate synthase: LK421_03475.
2. alpha-Isopropylmalate => (2R,3S)-3-Isopropylmalate. alpha-Isopropylmalate <=> 2-Isopropylmaleate + H2O (R03968, EC 4.2.1.33). Catalysed by 3-isopropylmalate/(R)-2-methylmalate dehydratase large subunit: leuC (LK421_01760); 3-isopropylmalate/(R)-2-methylmalate dehydratase small subunit: leuD (LK421_01755). Then: (2R,3S)-3-Isopropylmalate <=> 2-Isopropylmaleate + H2O (R04001, EC 4.2.1.33). Catalysed by 3-isopropylmalate/(R)-2-methylmalate dehydratase large subunit: leuC; 3-isopropylmalate/(R)-2-methylmalate dehydratase small subunit: leuD.
3. (2R,3S)-3-Isopropylmalate => 4-Methyl-2-oxopentanoate. (2R,3S)-3-Isopropylmalate + NAD+ <=> (2S)-2-Isopropyl-3-oxosuccinate + NADH + H+ (R04426, EC 1.1.1.85). Catalysed by 3-isopropylmalate dehydrogenase: leuB (LK421_01750). Then: 4-Methyl-2-oxopentanoate + CO2 <=> (2S)-2-Isopropyl-3-oxosuccinate (R01652). Non-enzymatic.

## Citrate cycle, first carbon oxidation, oxaloacetate => 2-oxoglutarate (module M00010, partly present)
1. Oxaloacetate + Acetyl-CoA => Citrate. Citrate + CoA <=> Acetyl-CoA + H2O + Oxaloacetate (R00351, EC 2.3.3.1, 2.3.3.5). Catalysed by citrate synthase: LK421_06230; 2-methylcitrate synthase: LK421_08905, LK421_10000.
2. Citrate => Isocitrate. Reaction R01325 then R01900 or R01324. No gene is listed for this step.
3. Isocitrate => 2-Oxoglutarate. Isocitrate + NADP+ <=> Oxalosuccinate + NADPH + H+ (R01899, EC 1.1.1.42). Catalysed by isocitrate dehydrogenase: LK421_02920. Then: Oxalosuccinate <=> 2-Oxoglutarate + CO2 (R00268, EC 1.1.1.42). Catalysed by isocitrate dehydrogenase: LK421_02920. Alternatively: Isocitrate + NADP+ <=> 2-Oxoglutarate + CO2 + NADPH + H+ (R00267, EC 1.1.1.42). Catalysed by isocitrate dehydrogenase: LK421_02920.

## Ectoine biosynthesis, aspartate => ectoine (module M00033, partly present)
1. L-Aspartate => 4-Phospho-L-aspartate. ATP + L-Aspartate <=> ADP + 4-Phospho-L-aspartate (R00480, EC 2.7.2.4). Catalysed by aspartate kinase: LK421_08715, LK421_10500.
2. 4-Phospho-L-aspartate => L-Aspartate 4-semialdehyde. L-Aspartate 4-semialdehyde + Orthophosphate + NADP+ <=> 4-Phospho-L-aspartate + NADPH + H+ (R02291, EC 1.2.1.11). Catalysed by aspartate-semialdehyde dehydrogenase: asd (LK421_01725).
3. L-Aspartate 4-semialdehyde => L-2,4-Diaminobutanoate. L-Glutamate + L-Aspartate 4-semialdehyde <=> 2-Oxoglutarate + L-2,4-Diaminobutanoate (R06977, EC 2.6.1.76). Catalysed by diaminobutyrate-2-oxoglutarate transaminase: LK421_12705.
4. L-2,4-Diaminobutanoate => N(gamma)-Acetyldiaminobutyrate. Reaction R06978. No gene is listed for this step.
5. N(gamma)-Acetyldiaminobutyrate => Ectoine. Reaction R06979. No gene is listed for this step.

## Isoleucine biosynthesis, pyruvate => 2-oxobutanoate (module M00535, partly present)
1. Pyruvate => (R)-2-Methylmalate. Reaction R07399. No gene is listed for this step.
2. (R)-2-Methylmalate => 2-Methylmaleate. (R)-2-Methylmalate <=> 2-Methylmaleate + H2O (R03896, EC 4.2.1.35). Catalysed by 3-isopropylmalate/(R)-2-methylmalate dehydratase large subunit: leuC; 3-isopropylmalate/(R)-2-methylmalate dehydratase small subunit: leuD.
3. 2-Methylmaleate => D-erythro-3-Methylmalate. 2-Methylmaleate + H2O <=> D-erythro-3-Methylmalate (R03898, EC 4.2.1.35). Catalysed by 3-isopropylmalate/(R)-2-methylmalate dehydratase large subunit: leuC; 3-isopropylmalate/(R)-2-methylmalate dehydratase small subunit: leuD.
4. D-erythro-3-Methylmalate => 2-Oxobutanoate. 2-Oxobutanoate + CO2 + NADH + H+ <=> D-erythro-3-Methylmalate + NAD+ (R00994, EC 1.1.1.85). Catalysed by 3-isopropylmalate dehydrogenase: leuB.

## Further reactions
2-Oxoglutarate <=> L-Glutamate. L-Alanine + 2-Oxoglutarate <=> Pyruvate + L-Glutamate (R00258, EC 2.6.1.2). Catalysed by alanine-synthesizing transaminase: LK421_07220.
Links 2-Oxoglutarate + L-Phenylalanine and L-Glutamate + Phenylpyruvate. L-Phenylalanine + 2-Oxoglutarate <=> Phenylpyruvate + L-Glutamate (R00694, EC 2.6.1.1). Catalysed by aspartate aminotransferase: LK421_06390.
Links 2-Oxoglutarate + L-Tyrosine and L-Glutamate + 3-(4-Hydroxyphenyl)pyruvate. L-Tyrosine + 2-Oxoglutarate <=> 3-(4-Hydroxyphenyl)pyruvate + L-Glutamate (R00734, EC 2.6.1.1). Catalysed by aspartate aminotransferase: LK421_06390.
Pyruvate => Acetyl-CoA. 2 Reduced ferredoxin + Acetyl-CoA + CO2 + 2 H+ <=> 2 Oxidized ferredoxin + Pyruvate + CoA (R01196, EC 1.2.7.1). Catalysed by pyruvate ferredoxin oxidoreductase alpha subunit: porA (LK421_02440); pyruvate ferredoxin oxidoreductase beta subunit: LK421_02445; pyruvate ferredoxin oxidoreductase delta subunit: LK421_02435; pyruvate ferredoxin oxidoreductase gamma subunit: LK421_02430.
2-Oxobutanoate => Propanoyl-CoA. 2 Oxidized ferredoxin + 2-Oxobutanoate + CoA <=> 2 Reduced ferredoxin + Propanoyl-CoA + CO2 + 2 H+ (R01199, EC 1.2.7.1). Catalysed by pyruvate ferredoxin oxidoreductase alpha subunit: porA; pyruvate ferredoxin oxidoreductase beta subunit: LK421_02445; pyruvate ferredoxin oxidoreductase delta subunit: LK421_02435; pyruvate ferredoxin oxidoreductase gamma subunit: LK421_02430.
2-Oxobutanoate <=> (S)-2-Aminobutanoate. (S)-2-Aminobutanoate + 2-Oxoglutarate <=> 2-Oxobutanoate + L-Glutamate (R10991, EC 2.6.1.42). Catalysed by branched-chain amino acid aminotransferase: LK421_03680.
Oxaloacetate <=> L-Aspartate. L-Aspartate + 2-Oxoglutarate <=> Oxaloacetate + L-Glutamate (R00355, EC 2.6.1.1). Catalysed by aspartate aminotransferase: LK421_06390.
alpha-Isopropylmalate => (2R,3S)-3-Isopropylmalate. (2R,3S)-3-Isopropylmalate <=> alpha-Isopropylmalate (R10170, EC 4.2.1.33). Catalysed by 3-isopropylmalate/(R)-2-methylmalate dehydratase large subunit: leuC; 3-isopropylmalate/(R)-2-methylmalate dehydratase small subunit: leuD.
(2R,3S)-3-Isopropylmalate => 4-Methyl-2-oxopentanoate. (2R,3S)-3-Isopropylmalate + NAD+ <=> 4-Methyl-2-oxopentanoate + CO2 + NADH + H+ (R10052, EC 1.1.1.85). Catalysed by 3-isopropylmalate dehydrogenase: leuB.
4-Methyl-2-oxopentanoate <=> L-Leucine. L-Leucine + 2-Oxoglutarate <=> 4-Methyl-2-oxopentanoate + L-Glutamate (R01090, EC 2.6.1.42). Catalysed by branched-chain amino acid aminotransferase: LK421_03680.
2-(2'-Methylthio)ethylmalic acid <=> 3-(2'-Methylthio)ethylmalic acid (R08620, EC 4.2.1.170). Catalysed by 3-isopropylmalate/(R)-2-methylmalate dehydratase large subunit: leuC.
Links 2-Oxo-5-methylthiopentanoic acid and Homomethionine. 2-Oxo-5-methylthiopentanoic acid + L-Amino acid <=> Homomethionine + 2-Oxo acid (R08622, EC 2.6.1.-). Catalysed by branched-chain amino acid aminotransferase: LK421_03680.
2-(3'-Methylthio)propylmalic acid <=> 3-(3'-Methylthio)propylmalic acid (R08624, EC 4.2.1.170). Catalysed by 3-isopropylmalate/(R)-2-methylmalate dehydratase large subunit: leuC.
Links 2-Oxo-6-methylthiohexanoic acid and Dihomomethionine. 2-Oxo-6-methylthiohexanoic acid + L-Amino acid <=> Dihomomethionine + 2-Oxo acid (R08626, EC 2.6.1.-). Catalysed by branched-chain amino acid aminotransferase: LK421_03680.
2-(4'-Methylthio)butylmalic acid <=> 3-(4'-Methylthio)butylmalic acid (R08628, EC 4.2.1.170). Catalysed by 3-isopropylmalate/(R)-2-methylmalate dehydratase large subunit: leuC.
2-(5'-Methylthio)pentylmalic acid <=> 3-(5'-Methylthio)pentylmalic acid (R08634, EC 4.2.1.170). Catalysed by 3-isopropylmalate/(R)-2-methylmalate dehydratase large subunit: leuC.
2-(6'-Methylthio)hexylmalic acid <=> 3-(6'-Methylthio)hexylmalic acid (R08641, EC 4.2.1.170). Catalysed by 3-isopropylmalate/(R)-2-methylmalate dehydratase large subunit: leuC.
2-(7'-Methylthio)heptylmalic acid <=> 3-(7'-Methylthio)heptylmalic acid (R08645, EC 4.2.1.170). Catalysed by 3-isopropylmalate/(R)-2-methylmalate dehydratase large subunit: leuC.

## Modules complete in this genome
Valine/isoleucine biosynthesis, pyruvate => valine / 2-oxobutanoate => isoleucine (M00019)
Ornithine biosynthesis, glutamate => ornithine (M00028)
Leucine biosynthesis, 2-oxoisovalerate => 2-oxoisocaproate (M00432)
Pyruvate oxidation, pyruvate => acetyl-CoA (M00307)
